A KEGG organism pathway
Organism: Halomonas sp. KO116 (Prokaryotes > Bacteria > other Gammaproteobacteria > Halomonas)
Derived from the reference map by orthology, which does not show that the pathway is active here.

Reactions:
* L-Tyrosine <=> 3-(4-Hydroxyphenyl)pyruvate. L-Tyrosine + 2-Oxoglutarate <=> 3-(4-Hydroxyphenyl)pyruvate + L-Glutamate (R00734, EC 2.6.1.1, 2.6.1.9). Catalysed by aspartate aminotransferase: KO116_01997; histidinol-phosphate aminotransferase: KO116_00955, KO116_03640.
* Prephenate => 3-(4-Hydroxyphenyl)pyruvate. Prephenate + NAD+ <=> 3-(4-Hydroxyphenyl)pyruvate + CO2 + NADH + H+ (R01728, EC 1.3.1.12). Catalysed by cyclohexadieny/prephenate dehydrogenase / 3-phosphoshikimate 1-carboxyvinyltransferase: KO116_02382.

The pathway described above: Novobiocin biosynthesis - Halomonas sp. KO116
KEGG pathway hak00401
Class: Metabolism > Biosynthesis of other secondary metabolites
